BiGGr 562_61490: Tyrosine, Tryptophan, and Phenylalanine Metabolism
Organism: Escherichia coli (genome 562.61490)
24 reactions and 24 genes.
The model file names no subsystems; reactions are grouped by the subsystem or pathway that their identifiers have in BiGG, VMH, KEGG or MetaCyc, so a group may be only a fragment of its pathway.

1. 3-deoxy-D-arabino-heptulosonate 7-phosphate synthetase (DDPA), EC 2.5.1.54
   D-erythrose 4-phosphate(2-) + H2O + phosphonatoenolpyruvate => 7-phospho-2-dehydro-3-deoxy-D-arabino-heptonate + phosphate  (cytosol)
   Genes: OHNDLNHM_00864 or OHNDLNHM_02776 or OHNDLNHM_01830
   Rhea 14717

2. 3-dehydroquinate synthase (DHQS), EC 4.2.3.4
   7-phospho-2-dehydro-3-deoxy-D-arabino-heptonate => 3-dehydroquinate + phosphate  (cytosol)
   Genes: OHNDLNHM_04181
   Rhea 21968

3. 3-dehydroquinate dehydratase, irreversible (DHQTi), EC 4.2.1.10
   3-dehydroquinate => 3-dehydroshikimate + H2O  (cytosol)
   Genes: OHNDLNHM_01842
   Rhea 21096

4. shikimate dehydrogenase (SHK3Dr), EC 1.1.1.25, 1.1.1.282
   3-dehydroshikimate + hydron + NADPH(4-) <=> NADP(3-) + shikimate  (cytosol)
   Genes: OHNDLNHM_04076 or OHNDLNHM_01843
   Rhea 17737

5. Quinate dehydrogenase (NADP) (QUINDHyi)
   NADP(3-) + (-)-quinic acid => 3-dehydroquinate + 2 hydron + NADPH(4-)  (cytosol)
   Genes: OHNDLNHM_01843
   Rhea 18425

6. indole-3-glycerol-phosphate synthase (IGPS), EC 4.1.1.48
   1-(2-carboxylatophenylamino)-1-deoxy-D-ribulose 5-phosphate(3-) + hydron => (1S,2R)-1-C-(indol-3-yl)glycerol 3-phosphate(2-) + CO2 + H2O  (cytosol)
   Genes: OHNDLNHM_02178
   Rhea 23476

7. tryptophan synthase (indoleglycerol phosphate) (TRPS3), EC 4.1.2.8, 4.2.1.20
   (1S,2R)-1-C-(indol-3-yl)glycerol 3-phosphate(2-) => glyceraldehyde 3-phosphate(2-) + 3H-indole  (cytosol)
   Genes: OHNDLNHM_02180 and OHNDLNHM_02179

8. Tryptophanase (L-tryptophan) (TRPAS2), EC 4.1.99.1
   H2O + L-tryptophan zwitterion <=> 3H-indole + ammonium + pyruvate  (cytosol)
   Genes: OHNDLNHM_04575

9. tryptophan synthase (indole) (TRPS2), EC 4.2.1.122, 4.2.1.20
   3H-indole + L-serine => H2O + L-tryptophan zwitterion  (cytosol)
   Genes: OHNDLNHM_02180 and OHNDLNHM_02179

10. tryptophan synthase (indoleglycerol phosphate) (TRPS1), EC 4.2.1.20
   (1S,2R)-1-C-(indol-3-yl)glycerol 3-phosphate(2-) + L-serine => glyceraldehyde 3-phosphate(2-) + H2O + L-tryptophan zwitterion  (cytosol)
   Genes: OHNDLNHM_02180 and OHNDLNHM_02179

11. prephenate dehydratase (PPNDH), EC 4.2.1.51, 4.2.1.91
   hydron + prephenate(2-) => CO2 + H2O + keto-phenylpyruvate  (cytosol)
   Genes: OHNDLNHM_00866

12. phenylalanine transaminase (PHETA1), EC 2.6.1.1, 2.6.1.5, 2.6.1.57
   2-oxoglutarate(2-) + L-phenylalanine zwitterion <=> L-glutamate(1-) + keto-phenylpyruvate  (cytosol)
   Genes: OHNDLNHM_03980 or OHNDLNHM_02559 or OHNDLNHM_04633
   Rhea 25152

13. tyrosine transaminase (TYRTA), EC 2.6.1.1, 2.6.1.5, 2.6.1.57
   2-oxoglutarate(2-) + L-tyrosine <=> 3-(4-hydroxyphenyl)pyruvate + L-glutamate(1-)  (cytosol)
   Genes: OHNDLNHM_03980 or OHNDLNHM_02559 or OHNDLNHM_04633
   Rhea 15093

14. shikimate kinase (SHKK), EC 2.7.1.71
   ATP(4-) + shikimate => ADP(3-) + hydron + 3-phosphonatoshikimate(3-)  (cytosol)
   Genes: OHNDLNHM_04182 or OHNDLNHM_03105
   Rhea 13121

15. 3-phosphoshikimate 1-carboxyvinyltransferase (PSCVT), EC 2.5.1.19
   phosphonatoenolpyruvate + 3-phosphonatoshikimate(3-) <=> 5-O-(1-carboxylatovinyl)-3-phosphonatoshikimate + phosphate  (cytosol)
   Genes: OHNDLNHM_02579
   Rhea 21256

16. chorismate synthase (CHORS), EC 4.2.3.5
   5-O-(1-carboxylatovinyl)-3-phosphonatoshikimate => chorismate(2-) + phosphate  (cytosol)
   Genes: OHNDLNHM_01102
   Rhea 21020

17. anthranilate synthase (ANS), EC 4.1.3.27
   chorismate(2-) + L-glutamine => anthranilate + L-glutamate(1-) + hydron + pyruvate  (cytosol)
   Genes: OHNDLNHM_02177 and OHNDLNHM_02176
   Rhea 21732

18. anthranilate phosphoribosyltransferase (ANPRT), EC 2.4.2.18
   anthranilate + 5-O-phosphonato-alpha-D-ribofuranosyl diphosphate(5-) => diphosphate(3-) + N-(5-phosphonato-beta-D-ribosyl)anthranilate  (cytosol)
   Genes: OHNDLNHM_02177
   Rhea 11768

19. phosphoribosylanthranilate isomerase (irreversible) (PRAIi), EC 5.3.1.24
   N-(5-phosphonato-beta-D-ribosyl)anthranilate => 1-(2-carboxylatophenylamino)-1-deoxy-D-ribulose 5-phosphate(3-)  (cytosol)
   Genes: OHNDLNHM_02178
   Rhea 21540

20. acetyl-CoA:anthranilate acetyltransferase (ACANTHAT)
   acetyl-CoA(4-) + anthranilate => N-acetylanthranilate + coenzyme A(4-)  (cytosol)
   Genes: OHNDLNHM_02025
   Rhea 28550

21. chorismate mutase (CHORM), EC 5.4.99.5
   chorismate(2-) => prephenate(2-)  (cytosol)
   Genes: OHNDLNHM_00866 or OHNDLNHM_00865

22. prephenate dehydrogenase (PPND), EC 1.3.1.12
   NAD(1-) + prephenate(2-) => 3-(4-hydroxyphenyl)pyruvate + CO2 + NADH(2-)  (cytosol)
   Genes: OHNDLNHM_00865

23. phospho-L-tyrosine phosphatase (periplasmic) (TYRPpp)
   H2O + O(4)-phosphonatotyrosine(2-) => phosphate + L-tyrosine  (periplasm)
   Genes: OHNDLNHM_03970

24. Quinate dehydrogenase (QUINDH), EC 1.1.1.24, 1.1.1.282
   NAD(1-) + (-)-quinic acid => 3-dehydroquinate + 2 hydron + NADH(2-)  (cytosol)
   Genes: OHNDLNHM_01843
   Rhea 22364